reduced_model_S18 (LewisLabUCSD/iCHO3K): GLYCOSYLPHOSPHATIDYLINOSITOL-ANCHOR BIOSYNTHESIS
Organism: an organism or community that the file does not name
5 reactions and 6 genes.

- dolichyl phosphate d-mannose + (mannosyl),(phosphoethanolaminyl)-mannosyl-glucosylaminyl-acylphosphatidylinositol (b) => H+ + dolichyl phosphate(2-) + (dimannosyl),(phosphoethanolaminyl)-mannosyl-glucosylaminyl-acylphosphatidylinositol (h6) in the endoplasmic reticulum. B mannosyltransferase, endoplasmic reticulum, encoded by Pigb or Alg3.
- dolichyl phosphate d-mannose + glucosaminyl-acylphosphatidylinositol => H+ + dolichyl phosphate(2-) + mannosyl-glucosaminyl-acylphosphatidylinositiol (h2) in the endoplasmic reticulum. GlcN-acylPI mannosyltransferase, endoplasmic reticulum, encoded by Pigm and Pigx.
- dolichyl phosphate d-mannose + mannosyl-glucosaminyl-acylphosphatidylinositiol (h2) => H+ + dolichyl phosphate(2-) + dimannosyl-glucosaminyl-acylphosphatidylinositol (h3) in the endoplasmic reticulum. H2 mannosyltransferase, endoplasmic reticulum, encoded by Pigv.
- dolichyl phosphate d-mannose + dimannosyl-glucosaminyl-acylphosphatidylinositol (h3) => H+ + dolichyl phosphate(2-) + trimannosyl-glucosaminyl-acylphosphatidylinositol (h4) in the endoplasmic reticulum. H3 mannosyltransferase, endoplasmic reticulum, encoded by Pigb.
- dolichyl phosphate d-mannose + (phosphoethanolaminyl-dimannosyl),(phosphoethanolaminyl)-mannosyl-glucosaminyl-acylphosphatidylinositol (h7) => H+ + dolichyl phosphate(2-) + ({[(mannosyl),(phosphoethanolaminyl)]-dimannosyl},{phosphoethanolaminyl})-mannosyl-glucosaminyl-acylphosphatidylinositol (m4b) in the endoplasmic reticulum. H7 mannosyltransferase, endoplasmic reticulum, encoded by Pigz.